AGORA2 Escherichia coli 2872000: Glycine, serine, alanine, and threonine metabolism
Organism: Escherichia coli 2872000
20 reactions and 33 genes.

1. aspartate kinase, irreversible (ASPKi)
   L-aspartate + ATP => 4-Phospho-L-aspartate + ADP  (cytosol)
   Genes: 1116033.3.4526.peg or 1116033.3.4600.peg or 1116033.3.5049.peg

2. aspartate-semialdehyde dehydrogenase (ASAD), EC 1.2.1.11
   L-Aspartate 4-semialdehyde + NADP+ + phosphate <=> 4-Phospho-L-aspartate + H+ + NADPH  (cytosol)
   Genes: 1116033.3.3997_2.peg

3. choline dehydrogenase (CHOLD), EC 1.1.1.-, 1.1.1.1
   Choline + NAD+ => betaine aldehyde + H+ + NADH  (cytosol)
   Genes: EC2872000_RS21030 or EC2872000_RS08630 or WP_001058802.1 or EC2872000_RS24510 or WP_000737356.1 or EC2872000_RS07600

4. pro-D[c]:oxygen oxidoreductase (deaminating) (D_PROHOX), EC 1.4.3.3
   O2 + D-proline => 1-pyrroline-2-carboxylate + Hydrogen peroxide + H+  (cytosol)
   Genes: EC2872000_RS25140

5. homoserine dehydrogenase (NADH) (HSDx), EC 1.1.1.3
   L-homoserine + NAD+ <=> L-Aspartate 4-semialdehyde + H+ + NADH  (cytosol)
   Genes: 1116033.3.4526_1.peg or 1116033.3.5049_1.peg

6. homoserine dehydrogenase (NADPH) (HSDy), EC 1.1.1.3
   L-homoserine + NADP+ <=> L-Aspartate 4-semialdehyde + H+ + NADPH  (cytosol)
   Genes: 1116033.3.4526.peg or 1116033.3.5049.peg

7. homoserine kinase (HSK), EC 2.7.1.39
   ATP + L-homoserine => ADP + H+ + O-phosphonato-L-homoserine(2-)  (cytosol)
   Genes: 1116033.3.5050_6.peg

8. Threonine Synthase (THRS), EC 4.2.3.1
   H2O + O-phosphonato-L-homoserine(2-) => phosphate + L-threonine  (cytosol)
   Genes: 1116033.3.5051.peg

9. Threonine aldolase (THRAi)
   L-threonine => Acetaldehyde + Glycine  (cytosol)
   Genes: 1116033.3.977.peg

10. glycine-cleavage complex (GCCa), EC 1.4.4.2
   Glycine + H+ + Lipoylprotein => S-Aminomethyldihydrolipoylprotein + CO2  (cytosol)
   Genes: EC2872000_RS16865

11. glycine cleavage complex (GCCb), EC 2.1.2.10
   S-Aminomethyldihydrolipoylprotein + 5,6,7,8-Tetrahydrofolate => Dihydrolipolprotein + 5,10-Methylenetetrahydrofolate + Ammonium  (cytosol)
   Genes: (EC2872000_RS16870 and EC2872000_RS16875) or (WP_001465507.1 or EC2872000_RS14660)

12. glycine-cleavage complex (GCCc), EC 1.8.1.4
   Dihydrolipolprotein + NAD+ => H+ + Lipoylprotein + NADH  (cytosol)
   Genes: EC2872000_RS00540 or (EC2872000_RS16865 and EC2872000_RS16870) or unknown genes and EC2872000_RS16870)

13. Glycine Hydroxymethyltransferase, Reversible (GHMT2r), EC 2.1.2.1
   L-serine + 5,6,7,8-Tetrahydrofolate <=> Glycine + H2O + 5,10-Methylenetetrahydrofolate  (cytosol)
   Genes: 1116033.3.2948.peg

14. glycine C-acetyltransferase (GLYAT), EC 2.3.1.29
   Acetyl-CoA + Glycine <=> L-2-amino-3-oxobutanoic acid + CoA  (cytosol)
   Genes: 1116033.3.4203_4.peg

15. L-threonine dehydrogenase (THRD), EC 1.1.1.103
   NAD+ + L-threonine => L-2-amino-3-oxobutanoic acid + H+ + NADH  (cytosol)
   Genes: 1116033.3.4202.peg

16. L-Threonine Deaminase (THRD_L), EC 4.3.1.19
   L-threonine => 2-Oxobutanoate + Ammonium  (cytosol)
   Genes: 1116033.3.3677_2.peg or 1116033.3.4356_3.peg

17. 3-Phospho-D-glycerateNAD+ 2-oxidoreductase (PGCDr), EC 1.1.1.95
   3-Phospho-D-glycerate + NAD+ <=> 3-phosphonatooxypyruvate(3-) + H+ + NADH  (cytosol)
   Genes: 1116033.3.3335.peg

18. Phosphoserine Transaminase (PSERT), EC 2.6.1.52
   3-phosphonatooxypyruvate(3-) + L-glutamate => 2-Oxoglutarate + O-Phospho-L-serine  (cytosol)
   Genes: 1116033.3.1080_2.peg

19. Phosphoserine Phosphatase (L-Serine) (PSP_L), EC 3.1.3.3
   H2O + O-Phospho-L-serine => phosphate + L-serine  (cytosol)
   Genes: 1116033.3.2959_6.peg or 1116033.3.5033_4.peg

20. d_Serine deaminase (SERD_D), EC 4.3.1.18
   D-serine => Ammonium + Pyruvate  (cytosol)
   Genes: EC2872000_RS13980 or WP_000426426.1